AGORA2 Escherichia coli MP021017 3: Pyruvate metabolism
Organism: Escherichia coli MP021017 3
33 reactions and 65 genes.

1. L-Citramalyl-CoA hydro-lyase
   (3S)-citramalyl-CoA(5-) <-> H2O + itaconyl-CoA(5-)  (cytosol)
   Genes: ECMP0210173_RS22065

2. aldehyde dehydrogenase (aminoacetaldehyde, nad[c]), EC 1.2.1.3
   Aminoacetaldehyde + H2O + NAD+ <-> Glycine + 2 H+ + NADH  (cytosol)
   Genes: WP_001582812.1 or WP_000153502.1 or WP_001689888.1 or WP_001359414.1
   MetaNetX MNXR27865

3. (R)-Acetoin racemase
   (R)-Acetoin <-> (S)-Acetoin  (cytosol)
   Genes: WP_001690116.1 or ECMP0210173_RS20190

4. 2-Oxogluterate synthase, EC 1.2.4.2, 1.8.1.4, 2.3.1.61
   CO2 + NADH + Succinyl-CoA -> 2-Oxoglutarate + CoA + NAD+  (cytosol)
   Genes: ECMP0210173_RS04535 or ECMP0210173_RS04540
   MetaNetX MNXR595

5. alcohol dehydrogenase (glycerol), EC 1.1.1.1
   D-Glyceraldehyde + H+ + NADH <-> Glycerol + NAD+  (cytosol)
   Genes: ECMP0210173_RS21280 or WP_000855625.1 or ECMP0210173_RS02660 or ECMP0210173_RS07635 or ECMP0210173_RS08925 or ECMP0210173_RS25040 or WP_001058802.1
   MetaNetX MNXR68334

6. Lactaldehyde Dehydrogenase, EC 1.2.1.22
   H2O + (S)-lactaldehyde + NAD+ -> 2 H+ + L-lactate + NADH  (cytosol)
   Genes: ECMP0210173_RS21275 or ECMP0210173_RS08600
   Rhea 14280; KEGG R01446; MetaNetX MNXR101018

7. S lactate acetaldehyde lyase formate forming
   L-lactate -> Acetaldehyde + Formate  (cytosol)
   Genes: ECMP0210173_RS01215

8. acetaldehyde dehydrogenase (acetylating), EC 1.2.1.10
   Acetaldehyde + CoA + NAD+ <-> Acetyl-CoA + H+ + NADH  (cytosol)
   Genes: ECMP0210173_RS14560 or WP_000044314.1 or ECMP0210173_RS07635
   MetaNetX MNXR353

9. Acetyl-CoA:carbon-dioxide ligase (ADP-forming), EC 6.4.1.2
   Acetyl-CoA + Carboxybiotin-carboxyl-carrier protein -> Holocarboxylase (biotin covalent bound to Lys residue of apoC) + Malonyl-CoA  (cytosol)
   Genes: ECMP0210173_RS02280 and ECMP0210173_RS13895
   MetaNetX MNXR48676

10. Pyruvate-flavodoxin oxidoreductase (EC 1.2.7.-), EC 1.2.7.1
   Acetyl-CoA + CO2 + Reduced ferredoxin <-> CoA + Oxidized ferredoxin + H+ + Pyruvate  (cytosol)
   Genes: ECMP0210173_RS08385
   MetaNetX MNXR84837

11. 2-aceto-2-hydroxybutanoate synthase, EC 2.2.1.6
   2-Oxobutanoate + H+ + Pyruvate -> (S)-2-Aceto-2-hydroxybutanoate + CO2  (cytosol)
   Genes: WP_000168461.1
   MetaNetX MNXR76182

12. 4-hydroxy-2-oxohexanoate pyruvate-lyase (propanal-forming)
   Propanal + Pyruvate <-> 4-Hydroxy-2-oxohexanoate  (cytosol)
   Genes: WP_001480223.1 or ECMP0210173_RS02815

13. D-Lactate Dehydrogenase, EC 1.1.1.28
   D-lactate + NAD+ <-> H+ + NADH + Pyruvate  (cytosol)
   Genes: (ECMP0210173_RS12945 or ECMP0210173_RS08400 or WP_001689795.1) or (WP_001689795.1 or ECMP0210173_RS08400 or ECMP0210173_RS12945)
   Rhea 16372; KEGG R00704; MetaNetX MNXR101037

14. pyruvate formate lyase, EC 2.3.1.54
   CoA + Pyruvate -> Acetyl-CoA + Formate  (cytosol)
   Genes: (ECMP0210173_RS18820 or ECMP0210173_RS23450 or ECMP0210173_RS05260) or (ECMP0210173_RS23455 or ECMP0210173_RS05675 or ECMP0210173_RS05265)
   MetaNetX MNXR4175

15. phosphotransacetylase, EC 2.3.1.8
   Acetyl-CoA + phosphate <-> Acetyl phosphate + CoA  (cytosol)
   Genes: WP_001665590.1 or WP_001689849.1 or ECMP0210173_RS13800
   MetaNetX MNXR4502

16. acetate kinase, EC 2.7.2.1
   Acetate + ATP <-> Acetyl phosphate + ADP  (cytosol)
   Genes: (ECMP0210173_RS13795 or WP_000095707.1 or ECMP0210173_RS18825) or ECMP0210173_RS18825
   MetaNetX MNXR390

17. acylphosphatase (2), EC 3.6.1.7
   Acetyl phosphate + H2O -> Acetate + H+ + phosphate  (cytosol)
   Genes: ECMP0210173_RS06025
   MetaNetX MNXR461

18. Pyrophosphate:acetate phosphotransferase
   Acetate + Diphosphate -> Acetyl phosphate + phosphate  (cytosol)
   Genes: ECMP0210173_RS02650 or ECMP0210173_RS03615 or WP_000037993.1 or WP_001408374.1 or WP_001408511.1
   MetaNetX MNXR8294

19. Formate-hydrogen lyase, EC 1.2.1.2, 1.12.1.2
   Formate + H+ -> CO2 + Hydrogen  (cytosol)
   MetaNetX MNXR68996

20. pyruvate oxidase, EC 1.2.2.2
   H2O + Pyruvate + Ubiquinone-8 -> Acetate + CO2 + Ubiquinol-8  (cytosol)
   Genes: ECMP0210173_RS05515
   MetaNetX MNXR55841

21. pyruvate oxidase, EC 1.2.3.3
   H+ + O2 + phosphate + Pyruvate -> Acetyl phosphate + CO2 + Hydrogen peroxide  (cytosol)
   Genes: WP_001596237.1
   MetaNetX MNXR4372

22. L-Lactate dehydrogenase, irreversible
   2 Ferricytochrome c + L-lactate -> 2 Ferrocytochrome C + 2 H+ + Pyruvate  (cytosol)
   Genes: ECMP0210173_RS21390

23. L-Lactate dehydrogenase (ubiquinone), EC 1.1.2.3
   L-lactate + Ubiquinone-8 -> Pyruvate + Ubiquinol-8  (cytosol)
   Genes: ECMP0210173_RS21390
   MetaNetX MNXR55668

24. L-Lactate dehydrogenase (menaquinone), EC 1.1.2.3
   L-lactate + Menaquinone 8 -> Menaquinol 8 + Pyruvate  (cytosol)
   Genes: ECMP0210173_RS21390
   MetaNetX MNXR69304

25. Lactaldehyde reductase (glycolaldehyde)
   glycolaldehyde + H+ + NADH <-> 1,2-Ethanediol + NAD+  (cytosol)
   Genes: ECMP0210173_RS17000 or WP_000013588.1
   MetaNetX MNXR14888

26. Malic Enzyme (NADP), EC 1.1.1.40
   L-malate + NADP+ -> CO2 + NADPH + Pyruvate  (cytosol)
   Genes: ECMP0210173_RS14605 or WP_001689889.1
   Rhea 18256; KEGG R00216; MetaNetX MNXR101443

27. Methylglyoxal Synthase, EC 4.2.3.3
   Dihydroxyacetone phosphate -> methylglyoxal + phosphate  (cytosol)
   Genes: WP_000424181.1 or ECMP0210173_RS05995
   Rhea 17940; KEGG R01016; MetaNetX MNXR101551

28. Lactoylglutathione Lyase, EC 4.4.1.5
   Reduced glutathione + methylglyoxal -> (R)-S-lactoylglutathionate(1-)  (cytosol)
   Genes: ECMP0210173_RS09980 or WP_001475362.1
   Rhea 19072; KEGG R02530; MetaNetX MNXR100355

29. Hydroxyacylglutathione Hydrolase, EC 3.1.2.6
   H2O + (R)-S-lactoylglutathionate(1-) -> Reduced glutathione + H+ + D-lactate  (cytosol)
   Genes: ECMP0210173_RS02395 or WP_001686391.1
   Rhea 25248; KEGG R01736; MetaNetX MNXR100353

30. D-Lactate dehydrogenase irreversible, EC 1.1.2.4, 1.1.2.5
   2 Ferricytochrome c + D-lactate -> 2 Ferrocytochrome C + 2 H+ + Pyruvate  (cytosol)
   Genes: WP_001689795.1 or ECMP0210173_RS08400 or ECMP0210173_RS12945
   MetaNetX MNXR68632

31. D-lactate dehydrogenase, EC 1.1.2.4
   D-lactate + Ubiquinone-8 -> Pyruvate + Ubiquinol-8  (cytosol)
   Genes: ECMP0210173_RS12945 or ECMP0210173_RS08400 or WP_001689795.1
   MetaNetX MNXR69308

32. phosphoenolpyruvate carboxylase, EC 4.1.1.31
   CO2 + H2O + Phosphoenolpyruvate -> H+ + Oxaloacetate + phosphate  (cytosol)
   Genes: WP_001385005.1 or ECMP0210173_RS23485

33. Pyrophosphate:oxaloacetate carboxy-lyase (transphosphorylating)
   Oxaloacetate + Diphosphate -> CO2 + Phosphoenolpyruvate + phosphate  (cytosol)
   Genes: ECMP0210173_RS17675 or WP_000122080.1
   MetaNetX MNXR6073

Genes: ECMP0210173_RS22065, WP_001582812.1, WP_000153502.1, WP_001689888.1, WP_001359414.1, ECMP0210173_RS14560, WP_000044314.1, ECMP0210173_RS07635, ECMP0210173_RS02280, ECMP0210173_RS13895, WP_000168461.1, ECMP0210173_RS13795, WP_000095707.1, ECMP0210173_RS18825, WP_001690116.1, ECMP0210173_RS20190, ECMP0210173_RS06025, ECMP0210173_RS04535, ECMP0210173_RS04540, ECMP0210173_RS21280, WP_000855625.1, ECMP0210173_RS02660, ECMP0210173_RS08925, ECMP0210173_RS25040, WP_001058802.1, WP_001689795.1, ECMP0210173_RS08400, ECMP0210173_RS12945, ECMP0210173_RS02395, WP_001686391.1, WP_001480223.1, ECMP0210173_RS02815, ECMP0210173_RS01215, ECMP0210173_RS21275, ECMP0210173_RS08600, ECMP0210173_RS17000, WP_000013588.1, ECMP0210173_RS09980, WP_001475362.1, ECMP0210173_RS21390, ECMP0210173_RS14605, WP_001689889.1, WP_000424181.1, ECMP0210173_RS05995, ECMP0210173_RS18820, ECMP0210173_RS23450, ECMP0210173_RS05260, ECMP0210173_RS23455, ECMP0210173_RS05675, ECMP0210173_RS05265, ECMP0210173_RS08385, ECMP0210173_RS05515, WP_001385005.1, ECMP0210173_RS23485, ECMP0210173_RS02650, ECMP0210173_RS03615, WP_000037993.1, WP_001408374.1, WP_001408511.1, ECMP0210173_RS17675, WP_000122080.1, WP_001665590.1, WP_001689849.1, ECMP0210173_RS13800, WP_001596237.1